mmc4 (jimkell/mostSandbox): Transport
Organism: Streptococcus pyogenes
79 reactions and 78 genes.
The model file names no subsystems; reactions are grouped by the subsystem or pathway that their identifiers have in BiGG, VMH, KEGG or MetaCyc, so a group may be only a fragment of its pathway.

- Citrate [extracellular space] + H+ [extracellular space] ⇌ Citrate [cytosol] + H+ [cytosol]. citrate transport in/out via proton symport, encoded by Spy49_0929c.
- L-Citrulline [extracellular space] ⇌ L-Citrulline [cytosol]. L-Citrulline transport, encoded by unknown gene.
- D-Glucose [extracellular space] + Phosphoenolpyruvate [cytosol] → D-Glucose 6-phosphate [cytosol] + Pyruvate [cytosol]. D-glucose transport via PEP:Pyr PTS (EC 2.7.1.69), encoded by (Spy49_0833) and (Spy49_0834) and (Spy49_1355) and (Spy49_1356) and (Spy49_1094c) and (Spy49_1095c).
- Folate [extracellular space] + H+ [extracellular space] ⇌ Folate [cytosol] + H+ [cytosol]. folate transport via proton simport, encoded by unknown gene.
- ATP [cytosol] + H2O [cytosol] + Thiamin [extracellular space] → ADP [cytosol] + H+ [cytosol] + Phosphate [cytosol] + Thiamin [cytosol]. thiamine transport via ABC system, encoded by unknown gene.
- Glycogen [cytosol] ⇌ Glycogen [extracellular space]. storage/mobilisation of glycogen, encoded by unknown gene.
- N-Acetyl-D-galactosamine [extracellular space] + Phosphoenolpyruvate [cytosol] → N-acetylgalactosamine 6-phosphate [cytosol] + Pyruvate [cytosol]. N-acetylgalactosamine PTS, encoded by (Spy49_1094c) and (Spy49_0529c) and (Spy49_0527c) and (Spy49_0526c) and (Spy49_0525c) and (Spy49_1095c).
- D-Mannitol [extracellular space] + Phosphoenolpyruvate [cytosol] → D-Mannitol 1-phosphate [cytosol] + Pyruvate [cytosol]. mannitol transport via PEP:Pyr PTS (EC 2.7.1.69), encoded by (Spy49_1047c) and (Spy49_1094c) and (Spy49_1095c).
- L-Cysteine [extracellular space] + H+ [extracellular space] ⇌ L-Cysteine [cytosol] + H+ [cytosol]. L-cysteine transport in via proton symport, encoded by unknown gene.
- H+ [extracellular space] + Uracil [extracellular space] → H+ [cytosol] + Uracil [cytosol]. uracil transport in via proton symport, encoded by (Spy49_0651) or (Spy49_1351c).
- N-Acetyl-D-glucosamine [extracellular space] + Phosphoenolpyruvate [cytosol] → N-Acetyl-D-glucosamine 6-phosphate [cytosol] + Pyruvate [cytosol]. N-Acetyl-D-glucosamine transport via PEP:Pyr PTS, encoded by (Spy49_1094c) and (Spy49_1095c).
- Diacetyl [cytosol] ⇌ Diacetyl [extracellular space]. diacetyl diffusion, encoded by unknown gene.
- 2-methylpropanal [cytosol] ⇌ 2-methylpropanal [extracellular space]. 2-methylpropanal transport, encoded by unknown gene.
- H+ [extracellular space] + L-Threonine [extracellular space] ⇌ H+ [cytosol] + L-Threonine [cytosol]. L-threonine transport in/out via proton symporter, encoded by Spy49_0272.
- H+ [extracellular space] + Nitrite [cytosol] → H+ [cytosol] + Nitrite [extracellular space]. nitrite transport out via proton antiport, encoded by unknown gene.
- L-Histidine [cytosol] + Histamine [extracellular space] ⇌ L-Histidine [extracellular space] + Histamine [cytosol]. histide/histamine antiporter, encoded by unknown gene.
- H+ [extracellular space] + Phosphate [extracellular space] ⇌ H+ [cytosol] + Phosphate [cytosol]. phosphate transport in/out via proton symporter, encoded by Spy49_1316c.
- H+ [extracellular space] + Succinate [extracellular space] ⇌ H+ [cytosol] + Succinate [cytosol]. succinate transporter in/out via proton symport, encoded by unknown gene.
- ATP [cytosol] + H2O [cytosol] + Spermidine [extracellular space] → ADP [cytosol] + H+ [cytosol] + Phosphate [cytosol] + Spermidine [cytosol]. spermidine transport via ABC system (EC 3.6.3.31), encoded by (Spy49_0859) and (Spy49_0858) and (Spy49_0857) and (Spy49_0860).
- ATP [cytosol] + H2O [cytosol] + Phosphate [extracellular space] → ADP [cytosol] + H+ [cytosol] + 2 Phosphate [cytosol]. phosphate transport via ABC system (EC 3.6.3.27), encoded by (Spy49_0987c) and (Spy49_0986) and (Spy49_0985c) and (Spy49_0984c) and (Spy49_0983c) and (Spy49_0982c).
- ATP [cytosol] + L-Methionine [extracellular space] + H2O [cytosol] → ADP [cytosol] + L-Methionine [cytosol] + H+ [cytosol] + Phosphate [cytosol]. L-methionine transport via ABC system, encoded by (Spy49_0268) and (Spy49_0269) and (Spy49_0270).
- L-Methionine [extracellular space] + H+ [extracellular space] ⇌ L-Methionine [cytosol] + H+ [cytosol]. L-methionine transport in/out via proton symport, encoded by unknown gene.
- Ethanol [extracellular space] ⇌ Ethanol [cytosol]. ethanol transport in/out via diffusion, encoded by unknown gene.
- H+ [extracellular space] + Pyridoxine [extracellular space] → H+ [cytosol] + Pyridoxine [cytosol]. pyridoxin transport via proton symport, encoded by Spy49_1566c.
- Dihydroxyacetone [extracellular space] ⇌ Dihydroxyacetone [cytosol]. Dihydroxyacetone transport via facilitated diffusion, encoded by unknown gene.
- H+ [extracellular space] + Xanthine [extracellular space] → H+ [cytosol] + Xanthine [cytosol]. xanthine transport in via proton symport, encoded by Spy49_0888.
- Galactitol [extracellular space] + Phosphoenolpyruvate [cytosol] → Galactitol 1-phosphate [cytosol] + Pyruvate [cytosol]. Galactitol transport via PEP:Pyr PTS, encoded by (Spy49_1329c) and (Spy49_1327c) and (Spy49_1328c) and (Spy49_1094c) and (Spy49_1095c).
- H+ [extracellular space] + L-Proline [extracellular space] ⇌ H+ [cytosol] + L-Proline [cytosol]. L-proline transport in/out via proton symport, encoded by unknown gene.
- Sodium [extracellular space] + Sulfate [extracellular space] ⇌ Sodium [cytosol] + Sulfate [cytosol]. sulfate transport in/out via sodium symport, encoded by unknown gene.
- H+ [extracellular space] + Orotate [extracellular space] ⇌ H+ [cytosol] + Orotate [cytosol]. Orotic acid transport in/out via proton symporter, encoded by unknown gene.
- Benzaldehyde [cytosol] ⇌ Benzaldehyde [extracellular space]. benzaldehyde transport, encoded by unknown gene.
- Glycerol [extracellular space] → Glycerol [cytosol]. glycerol transport via uniport (facilitated diffusion), encoded by (Spy49_1447c) or (Spy49_1305c).
- D-Glucose [extracellular space] ⇌ D-Glucose [cytosol]. Glucose transport via facilitated diffusion, encoded by Spy49_1811c.
- 3-methylbutanoic acid [cytosol] + H+ [cytosol] ⇌ 3-methylbutanoic acid [extracellular space] + H+ [extracellular space]. 3-methylbutanoic acid transport (H-symport), encoded by unknown gene.
- L-Ascorbate [extracellular space] + Phosphoenolpyruvate [cytosol] + 2 H+ [cytosol] → L-Ascorbate 6-phosphate [cytosol] + Pyruvate [cytosol]. L-Ascorbate transport via PEP:Pyr PTS, encoded by (Spy49_0155) and (Spy49_0154) and (Spy49_0153).
- 2-methylpropanol [cytosol] ⇌ 2-methylpropanol [extracellular space]. 2-methylpropanol transport, encoded by unknown gene.
- D-Mannose [extracellular space] + Phosphoenolpyruvate [cytosol] → D-Mannose 6-phosphate [cytosol] + Pyruvate [cytosol]. D-mannose transport via PEP:Pyr PTS (EC 2.7.1.69), encoded by (Spy49_1355) and (Spy49_1354) and (Spy49_1356) and (Spy49_1094c) and (Spy49_1095c).
- Glycine [extracellular space] + H+ [extracellular space] ⇌ Glycine [cytosol] + H+ [cytosol]. glycine transport in/out via proton symport, encoded by Spy49_1283c.
- (R)-Acetoin [extracellular space] ⇌ (R)-Acetoin [cytosol]. (R)-acetoin diffusion, encoded by unknown gene.
- ATP [cytosol] + L-Glutamine [extracellular space] + H2O [cytosol] → ADP [cytosol] + L-Glutamine [cytosol] + H+ [cytosol] + Phosphate [cytosol]. L-glutamine transport via ABC system (EC 3.6.3.21), encoded by ((Spy49_1011c) and (Spy49_1012c) and ((Spy49_1013c) or (Spy49_0237c))) or ((Spy49_1041) and (Spy49_1040)).
- Formate [extracellular space] + H+ [extracellular space] ⇌ Formate [cytosol] + H+ [cytosol]. formate transport in via proton symport, encoded by Spy49_1140c.
- ATP [cytosol] + H2O [cytosol] + L-Glutamate [extracellular space] → ADP [cytosol] + H+ [cytosol] + Phosphate [cytosol] + L-Glutamate [cytosol]. L-glutamine transport via ABC system (EC 3.6.3.21), encoded by (Spy49_1161c) and (Spy49_1162c).
- H+ [cytosol] + imidazole lactate [cytosol] ⇌ H+ [extracellular space] + imidazole lactate [extracellular space]. imidazole lactate transport (H+ symport), encoded by unknown gene.
- 4-Aminobutanoate [extracellular space] + H+ [extracellular space] ⇌ 4-Aminobutanoate [cytosol] + H+ [cytosol]. 4-aminobutyrate transport in/out via proton symport, encoded by unknown gene.
- L-Arginine [extracellular space] + H+ [extracellular space] ⇌ L-Arginine [cytosol] + H+ [cytosol]. L-arginine transport in via proton symport, encoded by unknown gene.
- Bicarbonate [extracellular space] + ATP [cytosol] + H2O [cytosol] → Bicarbonate [cytosol] + ADP [cytosol] + H+ [cytosol] + Phosphate [cytosol]. Bicarbonate transport via ABC system, encoded by unknown gene.
- 3-methylbutanol [cytosol] ⇌ 3-methylbutanol [extracellular space]. 3-methylbutanol transport, encoded by unknown gene.
- L-Alanine [extracellular space] + H+ [extracellular space] ⇌ L-Alanine [cytosol] + H+ [cytosol]. L-alanine transport in/out via proton symport, encoded by Spy49_1283c.
- H+ [extracellular space] + L-Malate [extracellular space] ⇌ H+ [cytosol] + L-Malate [cytosol]. malate symporter, encoded by Spy49_0863.
- H+ [extracellular space] + Inosine [extracellular space] ⇌ H+ [cytosol] + Inosine [cytosol]. inosine transport in via proton symport, reversible, encoded by unknown gene.
- ADP [cytosol] + 3 H+ [extracellular space] + Phosphate [cytosol] ⇌ ATP [cytosol] + 2 H+ [cytosol] + H2O [cytosol]. ATP synthase (three protons for one ATP) (EC 3.6.3.14), encoded by (Spy49_0586) and (Spy49_0583) and (Spy49_0589) and (Spy49_0588) and (Spy49_0582) and (Spy49_0584) and (Spy49_0587) and (Spy49_0585).
- H+ [extracellular space] + Pyridoxamine [extracellular space] ⇌ H+ [cytosol] + Pyridoxamine [cytosol]. pyridoxamine transport, encoded by unknown gene.
- ATP [cytosol] + H2O [cytosol] + Mn2+ [extracellular space] → ADP [cytosol] + H+ [cytosol] + Mn2+ [cytosol] + Phosphate [cytosol]. manganese transport via ABC system (EC 3.6.3.35), encoded by (Spy49_0383) and (Spy49_0382) and (Spy49_0381).
- 2-methylbutanol [cytosol] ⇌ 2-methylbutanol [extracellular space]. 2-methylbutanol transport, encoded by unknown gene.
- H2O [extracellular space] ⇌ H2O [cytosol]. H2O transport via diffusion, encoded by unknown gene.
- Phosphoenolpyruvate [cytosol] + Sucrose [extracellular space] → Pyruvate [cytosol] + Sucrose 6-phosphate [cytosol]. sucrose transport via PEP:Pyr PTS, encoded by (Spy49_1415c) and (Spy49_1094c) and (Spy49_1095c).
- ATP [cytosol] + Glycine betaine [extracellular space] + H2O [cytosol] → ADP [cytosol] + Glycine betaine [cytosol] + H+ [cytosol] + Phosphate [cytosol]. glycine betaine transport via ABC system (EC 3.6.3.32), encoded by ((Spy49_0884) and (Spy49_0883)) or ((Spy49_0161) and (Spy49_0162)).
- Acetate [extracellular space] + H+ [extracellular space] ⇌ Acetate [cytosol] + H+ [cytosol]. acetate transport in/out via proton symport, encoded by unknown gene.
- H+ [extracellular space] + Thymidine [extracellular space] → H+ [cytosol] + Thymidine [cytosol]. thymidine transport in via proton symport, encoded by Spy49_1541c.
- (R)-3-(4-Hydroxyphenyl)lactate [cytosol] + H+ [cytosol] ⇌ (R)-3-(4-Hydroxyphenyl)lactate [extracellular space] + H+ [extracellular space]. hydroxyphenyl lactate transport (H symport), encoded by unknown gene.
- H+ [extracellular space] + L-Valine [extracellular space] ⇌ H+ [cytosol] + L-Valine [cytosol]. L-valine transport in/out via proton symport, encoded by Spy49_0271c.
- Phenylethyl alcohol [cytosol] ⇌ Phenylethyl alcohol [extracellular space]. phenylethylalcohol transport, encoded by unknown gene.
- ATP [cytosol] + H2O [cytosol] + Maltose [extracellular space] → ADP [cytosol] + H+ [cytosol] + Maltose [cytosol] + Phosphate [cytosol]. maltose transport via ABC system (EC 3.6.3.19), encoded by (Spy49_1030) and (Spy49_1028) and (Spy49_1029).
- H+ [extracellular space] + L-Serine [extracellular space] ⇌ H+ [cytosol] + L-Serine [cytosol]. L-serine transport in/out via proton symport, encoded by Spy49_0272.
- ATP [cytosol] + L-Proline [extracellular space] + H2O [cytosol] → ADP [cytosol] + L-Proline [cytosol] + H+ [cytosol] + Phosphate [cytosol]. L-prolin transport via ABC system, encoded by (Spy49_0884) and (Spy49_0162) and (Spy49_0161) and (Spy49_0883).
- D-Fructose [extracellular space] + Phosphoenolpyruvate [cytosol] → D-Fructose 1-phosphate [cytosol] + Pyruvate [cytosol]. D-fructose transport via PEP:Pyr PTS, encoded by ((Spy49_1354) and (Spy49_1094c) and (Spy49_1095c)) or ((Spy49_0674) and (Spy49_1094c) and (Spy49_1095c)).
- Phenol [cytosol] ⇌ Phenol [extracellular space]. Phenol transport, encoded by unknown gene.
- Ammonia [extracellular space] ⇌ Ammonia [cytosol]. ammonia transport via diffusion, encoded by unknown gene.
- L-2-hydroxyisocaproate [cytosol] + H+ [cytosol] ⇌ L-2-hydroxyisocaproate [extracellular space] + H+ [extracellular space]. L-2-hydroxyisocaproate transport (H+ symport), encoded by unknown gene.
- 4-Aminobenzoate [extracellular space] ⇌ 4-Aminobenzoate [cytosol]. para aminobenzoic acid transport, encoded by unknown gene.
- Methional [cytosol] ⇌ Methional [extracellular space]. Methional transport, encoded by unknown gene.
- H+ [extracellular space] + L-Phenylalanine [extracellular space] ⇌ H+ [cytosol] + L-Phenylalanine [cytosol]. L-phenylalanine transport in/out via proton symport, encoded by unknown gene.
- H+ [extracellular space] + L-Tryptophan [extracellular space] ⇌ H+ [cytosol] + L-Tryptophan [cytosol]. L-tryptophan transport in/out via proton symport, encoded by unknown gene.
- ATP [cytosol] + H2O [cytosol] + Putrescine [extracellular space] → ADP [cytosol] + H+ [cytosol] + Phosphate [cytosol] + Putrescine [cytosol]. putrescine transport via ABC system (EC 3.6.3.31), encoded by (Spy49_0859) and (Spy49_0858) and (Spy49_0857) and (Spy49_0860).
- 2-Methylbutanal [cytosol] ⇌ 2-Methylbutanal [extracellular space]. 2-methylbutanal transport, encoded by unknown gene.
- H+ [extracellular space] + Riboflavin [extracellular space] → H+ [cytosol] + Riboflavin [cytosol]. riboflavin transport in via proton symport, encoded by Spy49_0307.
- L-Cystine [extracellular space] + H+ [extracellular space] ⇌ L-Cystine [cytosol] + H+ [cytosol]. Cystine transport in via proton symport, encoded by Spy49_0716.
- Phosphoenolpyruvate [cytosol] + Trehalose [extracellular space] → Pyruvate [cytosol] + alpha,alpha'-Trehalose 6-phosphate [cytosol]. trehalose transport via PEP:Pyr PTS (EC 2.7.1.69), encoded by ((Spy49_1737c) or (Spy49_1636c)) and (Spy49_1094c) and (Spy49_1095c).
- 3-methylbutanal [cytosol] ⇌ 3-methylbutanal [extracellular space]. 3-methylbutanal transport, encoded by unknown gene.

Genes: Spy49_0929c, Spy49_0833, Spy49_0834, Spy49_1355, Spy49_1356, Spy49_1094c, Spy49_1095c, Spy49_0529c, Spy49_0527c, Spy49_0526c, Spy49_0525c, Spy49_1047c, Spy49_0651, Spy49_1351c, Spy49_0272, Spy49_1316c, Spy49_0859, Spy49_0858, Spy49_0857, Spy49_0860, Spy49_0987c, Spy49_0986, Spy49_0985c, Spy49_0984c, Spy49_0983c, Spy49_0982c, Spy49_0268, Spy49_0269, Spy49_0270, Spy49_1566c, Spy49_0888, Spy49_1329c, Spy49_1327c, Spy49_1328c, Spy49_1447c, Spy49_1305c, Spy49_1811c, Spy49_0155, Spy49_0154, Spy49_0153, Spy49_1354, Spy49_1283c, Spy49_1011c, Spy49_1012c, Spy49_1013c, Spy49_0237c, Spy49_1041, Spy49_1040, Spy49_1140c, Spy49_1161c, Spy49_1162c, Spy49_0863, Spy49_0586, Spy49_0583, Spy49_0589, Spy49_0588, Spy49_0582, Spy49_0584, Spy49_0587, Spy49_0585, Spy49_0383, Spy49_0382, Spy49_0381, Spy49_1415c, Spy49_0884, Spy49_0883, Spy49_0161, Spy49_0162, Spy49_1541c, Spy49_0271c, Spy49_1030, Spy49_1028, Spy49_1029, Spy49_0674, Spy49_0307, Spy49_0716, Spy49_1737c, Spy49_1636c